GCF_001718855.1 (allons42/eBiota): Cysteine Metabolism
Organism: an organism or community that the file does not name
12 reactions and 23 genes.
The model file names no subsystems; reactions are grouped by the subsystem or pathway that their identifiers have in BiGG, VMH, KEGG or MetaCyc, so a group may be only a fragment of its pathway.

1. Alanyl aminopeptidase (cys-gly) (AMPTASECG), EC 3.4.13.18
   Cys-Gly + H2O -> L-Cysteine + Glycine  (cytosol)
   Genes: WP_010091951.1 or WP_045566750.1 or WP_059486005.1 or WP_069269987.1

2. Cysteine Desulfhydrase (CYSDS), EC 4.4.1.8
   L-Cysteine + H2O -> Hydrogen sulfide + Ammonium + Pyruvate  (cytosol)
   Genes: WP_042587928.1 or WP_069270223.1 or WP_069270822.1

3. Cysteine synthase (CYSS), EC 2.5.1.65
   O-Acetyl-L-serine + Hydrogen sulfide -> Acetate + L-Cysteine + H+  (cytosol)
   Genes: WP_042583423.1 or WP_042584085.1 or WP_059801021.1

4. Cysteine desulfurase (CYSDSF)
   L-Cysteine -> L-Alanine + Sulfur  (cytosol)
   Genes: WP_010091951.1

5. D-cysteine desulfhydrase (CYSDDS), EC 4.4.1.15
   D-Cysteine + H2O -> Hydrogen sulfide + Ammonium + Pyruvate  (cytosol)
   Genes: WP_069270822.1

6. Sulfate adenyltransferase (SADT2), EC 2.7.7.4
   ATP + GTP + H2O + Sulfate -> Adenosine 5'-phosphosulfate + GDP + Phosphate + Diphosphate  (cytosol)
   Genes: WP_034209732.1 or WP_059908696.1 or (WP_045567322.1 and WP_059908696.1)

7. Adenylyl-sulfate kinase (ADSK), EC 2.7.1.25
   Adenosine 5'-phosphosulfate + ATP -> ADP + H+ + 3'-Phosphoadenylyl sulfate  (cytosol)
   Genes: WP_059713063.1 or WP_060138530.1 or WP_069271113.1 or (WP_045567322.1 and WP_059908696.1)

8. Phosphoadenylyl-sulfate reductase (thioredoxin) (PAPSR), EC 1.8.4.8
   3'-Phosphoadenylyl sulfate + Reduced thioredoxin -> 2 H+ + Adenosine 3',5'-bisphosphate + Sulfite + Oxidized thioredoxin  (cytosol)
   Genes: WP_006402348.1

9. 3',5'-bisphosphate nucleotidase (BPNT), EC 3.1.3.7
   H2O + Adenosine 3',5'-bisphosphate -> AMP + Phosphate  (cytosol)
   Genes: WP_069269467.1

10. Phosphoadenylyl-sulfate reductase (glutaredoxin) (PAPSR2), EC 1.8.4.8
   Glutaredoxin (reduced) + 3'-Phosphoadenylyl sulfate -> Glutaredoxin (oxidized) + 2 H+ + Adenosine 3',5'-bisphosphate + Sulfite  (cytosol)
   Genes: WP_010090591.1 or WP_010092833.1

11. Serine O-acetyltransferase (SERAT), EC 2.3.1.30
   Acetyl-CoA + L-Serine <-> O-Acetyl-L-serine + CoA  (cytosol)
   Genes: WP_059533844.1 or WP_059553335.1

12. O-acetyl-L-serine sulfhydrylase (SLCYSS), EC 2.5.1.47
   O-Acetyl-L-serine + Thiosulfate -> Acetate + S-Sulfo-L-cysteine  (cytosol)
   Genes: WP_069270607.1

Genes: WP_059713063.1, WP_060138530.1, WP_069271113.1, WP_045567322.1, WP_059908696.1, WP_010091951.1, WP_045566750.1, WP_059486005.1, WP_069269987.1, WP_069269467.1, WP_069270822.1, WP_042587928.1, WP_069270223.1, WP_042583423.1, WP_042584085.1, WP_059801021.1, WP_006402348.1, WP_010090591.1, WP_010092833.1, WP_034209732.1, WP_059533844.1, WP_059553335.1, WP_069270607.1